AGORA 1.03 Lysinibacillus sphaericus C3-41: Tryptophan metabolism
Organism: Lysinibacillus sphaericus C3-41
10 reactions and 16 genes.

1. Acetyl Coenzyme A C-Acetyltransferase (ACACT1r), EC 2.3.1.9
   2 Acetyl-CoA <=> Acetoacetyl-CoA + CoA  (cytosol)
   Genes: g.1506.peg.286 or (g.1506.peg.4362 or g.1506.peg.44 or g.1506.peg.1675) or (g.1506.peg.1675 or g.1506.peg.4362 or g.1506.peg.44)

2. anthranilate synthase (ANS), EC 4.1.3.27
   chorismate + L-glutamine => anthranilate + L-glutamate(1-) + H+ + pyruvate  (cytosol)
   Genes: 444177.5.peg.3704 or 444177.5.peg.3705 or 444177.5.peg.3999 or 444177.5.peg.4000

3. anthranilate phosphoribosyltransferase (ANPRT), EC 2.4.2.18
   anthranilate + 5-Phospho-alpha-D-ribose 1-diphosphate => Diphosphate + N-(5-Phospho-D-ribosyl)anthranilate  (cytosol)
   Genes: 444177.5.peg.3997 or 444177.5.peg.3998

4. phosphoribosylanthranilate isomerase (PRAI), EC 5.3.1.24
   N-(5-Phospho-D-ribosyl)anthranilate <=> 1-(2-Carboxyphenylamino)-1-deoxy-D-ribulose 5-phosphate  (cytosol)
   Genes: 444177.5.peg.3995

5. indole-3-glycerol-phosphate synthase (IGPS), EC 4.1.1.48
   1-(2-Carboxyphenylamino)-1-deoxy-D-ribulose 5-phosphate + H+ => C-(3-Indolyl)-glycerol 3-phosphate + CO2 + H2O  (cytosol)
   Genes: 444177.5.peg.3996

6. tryptophan synthase (indoleglycerol phosphate) (TRPS1), EC 4.2.1.20
   C-(3-Indolyl)-glycerol 3-phosphate + L-serine => Glyceraldehyde 3-phosphate + H2O + L-tryptophan  (cytosol)
   Genes: 444177.5.peg.3992 or 444177.5.peg.3993 or 444177.5.peg.3994

7. tryptophan transaminase (TRPTA), EC 2.6.1.27
   2-Oxoglutarate + L-tryptophan <=> L-glutamate(1-) + Indolepyruvate  (cytosol)
   Genes: 444177.5.peg.2086

8. tryptophan synthase (indoleglycerol phosphate) (TRPS3), EC 4.1.2.8, 4.2.1.20
   C-(3-Indolyl)-glycerol 3-phosphate => Glyceraldehyde 3-phosphate + Indole  (cytosol)
   Genes: 444177.5.peg.3992 or 444177.5.peg.3993 or 444177.5.peg.3994

9. tryptophan synthase (indole) (TRPS2), EC 4.2.1.122, 4.2.1.20
   Indole + L-serine => H2O + L-tryptophan  (cytosol)
   Genes: 444177.5.peg.3992 or 444177.5.peg.3993 or 444177.5.peg.3994

10. anthranilate synthase 2 (ANS2), EC 4.1.3.27
   chorismate + Ammonium => anthranilate + H2O + H+ + pyruvate  (cytosol)
   Genes: 444177.5.peg.3704 or 444177.5.peg.3705 or 444177.5.peg.3999 or 444177.5.peg.4000

Genes: g.1506.peg.286, g.1506.peg.4362, g.1506.peg.44, g.1506.peg.1675, 444177.5.peg.3997, 444177.5.peg.3998, 444177.5.peg.3704, 444177.5.peg.3705, 444177.5.peg.3999, 444177.5.peg.4000, 444177.5.peg.3996, 444177.5.peg.3995, 444177.5.peg.3992, 444177.5.peg.3993, 444177.5.peg.3994, 444177.5.peg.2086